Pathway: Metabolic pathways - Pseudovibrio sp. FO-BEG1 (part 4 of 9)
KEGG pathway psf01100
Organism: Pseudovibrio sp. FO-BEG1 (Prokaryotes > Bacteria > Alphaproteobacteria > Pseudovibrio)
Genes are placed on KEGG's reference pathway by orthology. The organism may not use every step.

[Cobalamin biosynthesis, anaerobic, uroporphyrinogen III => sirohydrochlorin => cobyrinate a,c-diamide (module M00924, partly present)]
(8) Cobalt-precorrin 5B <=> Cobalt-precorrin 6. Cobalt-precorrin 5B + S-Adenosyl-L-methionine <=> Cobalt-precorrin 6 + S-Adenosyl-L-homocysteine (R07773, EC 2.1.1.195). Catalysed by cobalt-precorrin-5B (C1)-methyltransferase: cbiD (PSE_0832).
(9) Cobalt-precorrin 6 <=> Cobalt-dihydro-precorrin 6. Cobalt-precorrin 6 + NADH + H+ <=> Cobalt-dihydro-precorrin 6 + NAD+ (R05812, EC 1.3.1.106). Catalysed by precorrin-6A/cobalt-precorrin-6A reductase: PSE_0833.
(10) Cobalt-dihydro-precorrin 6 <=> Cobalt-precorrin 7. Cobalt-dihydro-precorrin 6 + S-Adenosyl-L-methionine <=> Cobalt-precorrin 7 + S-Adenosyl-L-homocysteine + CO2 (R07774, EC 2.1.1.196). Catalysed by precorrin-6B C5,15-methyltransferase / cobalt-precorrin-6B C5,C15-methyltransferase: PSE_0825.
(11) Cobalt-precorrin 7 <=> Cobalt-precorrin 8. Cobalt-precorrin 7 + S-Adenosyl-L-methionine <=> Cobalt-precorrin 8 + S-Adenosyl-L-homocysteine (R07775, EC 2.1.1.289). Catalysed by precorrin-6B C5,15-methyltransferase / cobalt-precorrin-6B C5,C15-methyltransferase: PSE_0825.
(12) Cobalt-precorrin 8 <=> Cobyrinate (R05814, EC 5.4.99.60). Catalysed by precorrin-8X/cobalt-precorrin-8 methylmutase: PSE_0824.
(13) Cobyrinate <=> Cob(II)yrinate a,c diamide. Cobyrinate + 2 L-Glutamine + 2 ATP + 2 H2O <=> Cob(II)yrinate a,c diamide + 2 L-Glutamate + 2 ADP + 2 Orthophosphate (R05815, EC 6.3.5.11). Catalysed by cobyrinic acid a,c-diamide synthase: PSE_0829.

[Ethylmalonyl pathway (module M00373, partly present)]
(1) Acetyl-CoA <=> Acetoacetyl-CoA. Reaction R00238 (phbA, PSE_1228, PSE_1730, PSE_p0060), as in step 28 of module M00087.
(2) Acetoacetyl-CoA <=> (R)-3-Hydroxybutanoyl-CoA. (R)-3-Hydroxybutanoyl-CoA + NADP+ <=> Acetoacetyl-CoA + NADPH + H+ (R01977, EC 1.1.1.36). Catalysed by acetoacetyl-CoA reductase: phbB (PSE_0175).
(3) (R)-3-Hydroxybutanoyl-CoA <=> Crotonoyl-CoA. Reaction R03027. No gene is listed for this step.
(4) Crotonoyl-CoA <=> (2S)-Ethylmalonyl-CoA. (2S)-Ethylmalonyl-CoA + NADP+ <=> Crotonoyl-CoA + CO2 + NADPH + H+ (R09291, EC 1.3.1.85). Catalysed by crotonyl-CoA carboxylase/reductase: PSE_0115.
(5) (2S)-Ethylmalonyl-CoA <=> (2R)-Ethylmalonyl-CoA (R09979, EC 5.1.99.1). Catalysed by methylmalonyl-CoA/ethylmalonyl-CoA epimerase: mceE.
(6) (2R)-Ethylmalonyl-CoA <=> (2S)-Methylsuccinyl-CoA (R09292, EC 5.4.99.63). Catalysed by ethylmalonyl-CoA mutase: mutB (PSE_0116).
(7) (2S)-Methylsuccinyl-CoA <=> 2-Methylfumaryl-CoA. (2S)-Methylsuccinyl-CoA + Electron-transferring flavoprotein <=> 2-Methylfumaryl-CoA + Reduced electron-transferring flavoprotein (R09293, EC 1.3.8.12). Catalysed by (2S)-methylsuccinyl-CoA dehydrogenase: PSE_0035.
(8) 2-Methylfumaryl-CoA <=> L-erythro-3-Methylmalyl-CoA. L-erythro-3-Methylmalyl-CoA <=> 2-Methylfumaryl-CoA + H2O (R05076, EC 4.2.1.148). Catalysed by 2-methylfumaryl-CoA hydratase: PSE_4924.
(9) L-erythro-3-Methylmalyl-CoA <=> Propanoyl-CoA + Glyoxylate. Propanoyl-CoA + Glyoxylate <=> L-erythro-3-Methylmalyl-CoA (R00934, EC 4.1.3.24). Catalysed by malyl-CoA/(S)-citramalyl-CoA lyase: PSE_3192.
(10) Glyoxylate <=> L-Malyl-CoA. L-Malyl-CoA <=> Acetyl-CoA + Glyoxylate (R00473, EC 4.1.3.24). Catalysed by malyl-CoA/(S)-citramalyl-CoA lyase: PSE_3192.
(11) L-Malyl-CoA <=> (S)-Malate. Reaction R10612. No gene is listed for this step.
(12) From the product of step 9: Propanoyl-CoA <=> (S)-Methylmalonyl-CoA. Reaction R01859 (pccA, PSE_3842), as in step 1 of module M00741.
(13) (S)-Methylmalonyl-CoA <=> (R)-Methylmalonyl-CoA. Reaction R02765 (mceE), as in step 2 of module M00741.
(14) (R)-Methylmalonyl-CoA <=> Succinyl-CoA. Reaction R00833 (mutB, mutA), as in step 3 of module M00741.

[3-Hydroxypropionate bi-cycle (module M00376, partly present)]
(1) Acetyl-CoA <=> Malonyl-CoA. Reaction R00742 (PSE_3479, PSE_0080, PSE_0340, PSE_3478), as in step 1 of module M00082.
(2) Malonyl-CoA <=> 3-Oxopropanoate. Reaction R00740. No gene is listed for this step.
(3) 3-Oxopropanoate <=> 3-Hydroxypropanoate. Reaction R09289. No gene is listed for this step.
(4) 3-Hydroxypropanoate <=> 3-Hydroxypropionyl-CoA. Reaction R09286. No gene is listed for this step.
(5) 3-Hydroxypropionyl-CoA <=> Propenoyl-CoA. 3-Hydroxypropionyl-CoA <=> Propenoyl-CoA + H2O (R03045, EC 4.2.1.17). Catalysed by enoyl-CoA hydratase: PSE_0406; 3-hydroxyacyl-CoA dehydrogenase / enoyl-CoA hydratase / 3-hydroxybutyryl-CoA epimerase: fadJ.
(6) Propenoyl-CoA <=> Propanoyl-CoA. Propanoyl-CoA + NADP+ <=> Propenoyl-CoA + NADPH + H+ (R00919, EC 1.3.1.-). Catalysed by acrylyl-CoA reductase (NADPH): PSE_1626.
(7) Propanoyl-CoA <=> (S)-Methylmalonyl-CoA. Reaction R01859 (pccA, PSE_3842), as in step 1 of module M00741.
(8) (S)-Methylmalonyl-CoA <=> (R)-Methylmalonyl-CoA. Reaction R02765 (mceE), as in step 2 of module M00741.
(9) (R)-Methylmalonyl-CoA <=> Succinyl-CoA. Reaction R00833 (mutB, mutA), as in step 3 of module M00741.
(10) Succinyl-CoA <=> Succinate. Reaction R00406. No gene is listed for this step.
(11) Succinate <=> Fumarate. Reaction R02164 (sdhA, sdhB, sdhC, sdhD), as in step 8 of module M00009.
(12) Fumarate <=> (S)-Malate. Reaction R01082 (fumA, fumC), as in step 9 of module M00009.
(13) (S)-Malate <=> L-Malyl-CoA. Reaction R00406. No gene is listed for this step.
(14) L-Malyl-CoA <=> Acetyl-CoA + Glyoxylate. Reaction R00473 (PSE_3192), as in step 10 of module M00373.
(15) From the product of step 6: Propanoyl-CoA <=> L-erythro-3-Methylmalyl-CoA. Reaction R00934 (PSE_3192), as in step 9 of module M00373.
(16) L-erythro-3-Methylmalyl-CoA <=> 2-Methylfumaryl-CoA. Reaction R05076 (PSE_4924), as in step 8 of module M00373.
(17) 2-Methylfumaryl-CoA <=> 3-Methylfumaryl-CoA. Reaction R09283. No gene is listed for this step.
(18) 3-Methylfumaryl-CoA <=> (3S)-Citramalyl-CoA. Reaction R09282. No gene is listed for this step.
(19) (3S)-Citramalyl-CoA <=> Acetyl-CoA + Pyruvate (R00237, EC 4.1.3.25). Catalysed by malyl-CoA/(S)-citramalyl-CoA lyase: PSE_3192; (S)-citramalyl-CoA lyase: clybl (PSE_3167).

[Reductive pentose phosphate cycle (Calvin cycle) (module M00165, partly present)]
(1) CO2 + D-Ribulose 1,5-bisphosphate <=> 3-Phospho-D-glycerate. Reaction R00024. No gene is listed for this step.
(2) 3-Phospho-D-glycerate <=> 3-Phospho-D-glyceroyl phosphate. Reaction R01512 (pgk), as in step 4 of module M00003.
(3) 3-Phospho-D-glyceroyl phosphate <=> D-Glyceraldehyde 3-phosphate. Reaction R01061 (gapB), as in step 5 of module M00003.
(4) D-Glyceraldehyde 3-phosphate <=> Glycerone phosphate. Reaction R01015 (tpiA), as in step 6 of module M00003.
(5) D-Glyceraldehyde 3-phosphate + Glycerone phosphate <=> D-Fructose 1,6-bisphosphate. Reaction R01068 (fbaA), as in step 7 of module M00003.
(6) D-Fructose 1,6-bisphosphate <=> D-Fructose 6-phosphate. Reaction R00762 (glpX), as in step 8 of module M00003.
(7) D-Fructose 6-phosphate + D-Glyceraldehyde 3-phosphate <=> D-Erythrose 4-phosphate + D-Xylulose 5-phosphate. Reaction R01067 (tkt), as in step 1 of module M00007.
(8) D-Erythrose 4-phosphate + Glycerone phosphate <=> Sedoheptulose 1,7-bisphosphate. Sedoheptulose 1,7-bisphosphate <=> Glycerone phosphate + D-Erythrose 4-phosphate (R01829, EC 4.1.2.13). Catalysed by fructose-bisphosphate aldolase, class II: fbaA.
(9) From the product of step 7: D-Erythrose 4-phosphate + D-Fructose 6-phosphate <=> Sedoheptulose 7-phosphate + D-Glyceraldehyde 3-phosphate. Reaction R08575 (tal), as in step 2 of module M00007.
(10) From the product of step 8: Sedoheptulose 1,7-bisphosphate <=> Sedoheptulose 7-phosphate. Sedoheptulose 1,7-bisphosphate + H2O <=> Sedoheptulose 7-phosphate + Orthophosphate (R01845, EC 3.1.3.11, 3.1.3.37). Catalysed by fructose-1,6-bisphosphatase II / sedoheptulose-1,7-bisphosphatase: glpX.
(11) Sedoheptulose 7-phosphate + D-Glyceraldehyde 3-phosphate <=> D-Ribose 5-phosphate + D-Xylulose 5-phosphate. Reaction R01641 (tkt), as in step 3 of module M00007.
(12) D-Ribose 5-phosphate <=> D-Ribulose 5-phosphate. Reaction R01056 (rpiA), as in step 5 of module M00007.
(13) From the product of step 11: D-Xylulose 5-phosphate <=> D-Ribulose 5-phosphate. Reaction R01529 (rpe), as in step 4 of module M00007.
(14) D-Ribulose 5-phosphate <=> D-Ribulose 1,5-bisphosphate. Reaction R01523. No gene is listed for this step.

[Pentose phosphate pathway (Pentose phosphate cycle) (module M00004, partly present)]
(1) beta-D-Glucose 6-phosphate <=> D-Glucono-1,5-lactone 6-phosphate. beta-D-Glucose 6-phosphate + NADP+ <=> D-Glucono-1,5-lactone 6-phosphate + NADPH + H+ (R02736, EC 1.1.1.363, 1.1.1.49). Catalysed by glucose-6-phosphate 1-dehydrogenase: zwf (PSE_4145). Alternatively: beta-D-Glucose 6-phosphate + NAD+ <=> D-Glucono-1,5-lactone 6-phosphate + NADH + H+ (R10907, EC 1.1.1.363). Catalysed by glucose-6-phosphate 1-dehydrogenase: zwf.
(2) D-Glucono-1,5-lactone 6-phosphate <=> 6-Phospho-D-gluconate. Reaction R02035. No gene is listed for this step.
(3) 6-Phospho-D-gluconate <=> D-Ribulose 5-phosphate. 6-Phospho-D-gluconate + NADP+ <=> D-Ribulose 5-phosphate + CO2 + NADPH + H+ (R01528, EC 1.1.1.44). Catalysed by 6-phosphogluconate dehydrogenase: PSE_0476. Alternatively: 6-Phospho-D-gluconate + NAD+ <=> D-Ribulose 5-phosphate + CO2 + NADH + H+ (R10221, EC 1.1.1.343). Catalysed by 6-phosphogluconate dehydrogenase: PSE_0476.
(4) D-Ribulose 5-phosphate <=> D-Xylulose 5-phosphate. Reaction R01529 (rpe), as in step 4 of module M00007.
(5) From the product of step 3: D-Ribulose 5-phosphate <=> D-Ribose 5-phosphate. Reaction R01056 (rpiA), as in step 5 of module M00007.
(6) D-Ribose 5-phosphate + D-Xylulose 5-phosphate <=> Sedoheptulose 7-phosphate + D-Glyceraldehyde 3-phosphate. Reaction R01641 (tkt), as in step 3 of module M00007.
(7) Sedoheptulose 7-phosphate + D-Glyceraldehyde 3-phosphate <=> D-Erythrose 4-phosphate + D-Fructose 6-phosphate. Reaction R08575 (tal), as in step 2 of module M00007.
(8) D-Erythrose 4-phosphate + D-Xylulose 5-phosphate <=> D-Fructose 6-phosphate + D-Glyceraldehyde 3-phosphate. Reaction R01067 (tkt), as in step 1 of module M00007.
(9) D-Fructose 6-phosphate <=> alpha-D-Glucose 6-phosphate. alpha-D-Glucose 6-phosphate <=> D-Fructose 6-phosphate (R13199, EC 5.3.1.9). Catalysed by glucose-6-phosphate isomerase: gPI (PSE_4148).
(10) alpha-D-Glucose 6-phosphate <=> beta-D-Glucose 6-phosphate (R02739, EC 5.3.1.9). Catalysed by glucose-6-phosphate isomerase: gPI.

[Heme biosynthesis, plants and bacteria, glutamate => heme (module M00121, partly present)]
(1) L-Glutamate <=> L-Glutamyl-tRNA(Glu). tRNA(Glu) + L-Glutamate + ATP <=> L-Glutamyl-tRNA(Glu) + Diphosphate + AMP (R05578, EC 6.1.1.17). Catalysed by glutamyl-tRNA synthetase: gltX1 (PSE_2656), gltX2 (PSE_3390).
(2) L-Glutamyl-tRNA(Glu) <=> (S)-4-Amino-5-oxopentanoate. Reaction R04109. No gene is listed for this step.
(3) (S)-4-Amino-5-oxopentanoate <=> 5-Aminolevulinate. Reaction R02272. No gene is listed for this step.
(4) 5-Aminolevulinate <=> Porphobilinogen. 2 5-Aminolevulinate <=> Porphobilinogen + 2 H2O (R00036, EC 4.2.1.24). Catalysed by porphobilinogen synthase: hemB (PSE_3597).
(5) Porphobilinogen <=> Hydroxymethylbilane. 4 Porphobilinogen + H2O <=> Hydroxymethylbilane + 4 Ammonia (R00084, EC 2.5.1.61). Catalysed by hydroxymethylbilane synthase: hemC (PSE_4883).
(6) Hydroxymethylbilane <=> Uroporphyrinogen III. Hydroxymethylbilane <=> Uroporphyrinogen III + H2O (R03165, EC 4.2.1.75). Catalysed by uroporphyrinogen-III synthase: hemD (PSE_4882).
(7) Uroporphyrinogen III <=> Coproporphyrinogen III. Uroporphyrinogen III <=> Coproporphyrinogen III + 4 CO2 (R03197, EC 4.1.1.37). Catalysed by uroporphyrinogen decarboxylase: hemE (PSE_0312).
(8) Coproporphyrinogen III <=> Protoporphyrinogen IX. Coproporphyrinogen III + Oxygen <=> Protoporphyrinogen IX + 2 CO2 + 2 H2O (R03220, EC 1.3.3.3). Catalysed by coproporphyrinogen III oxidase: hemF (PSE_4457). Alternatively: Coproporphyrinogen III + 2 S-Adenosyl-L-methionine <=> Protoporphyrinogen IX + 2 CO2 + 2 L-Methionine + 2 5'-Deoxyadenosine (R06895, EC 1.3.98.3). Catalysed by oxygen-independent coproporphyrinogen III oxidase: hemN (PSE_1759).
(9) Protoporphyrinogen IX <=> Protoporphyrin. Protoporphyrinogen IX + 3 Quinone <=> Protoporphyrin + 3 Hydroquinone (R09489, EC 1.3.5.3). Catalysed by menaquinone-dependent protoporphyrinogen oxidase: hemG (PSE_4407). Alternatively: Protoporphyrinogen IX + 3 Acceptor <=> Protoporphyrin + 3 Reduced acceptor (R12605, EC 1.3.99.-). Catalysed by protoporphyrinogen IX oxidase: PSE_0311.
(10) Protoporphyrin <=> Heme. Protoporphyrin + Fe2+ <=> Heme + 2 H+ (R00310, EC 4.98.1.1). Catalysed by protoporphyrin/coproporphyrin ferrochelatase: hemH (PSE_4801).

[KDO2-lipid A biosynthesis, Raetz pathway, LpxL-LpxM type (module M00060, partly present)]
(1) UDP-N-acetyl-alpha-D-glucosamine <=> UDP-3-O-(3-hydroxytetradecanoyl)-N-acetylglucosamine. (3R)-3-Hydroxytetradecanoyl-[acyl-carrier protein] + UDP-N-acetyl-alpha-D-glucosamine <=> Acyl-carrier protein + UDP-3-O-(3-hydroxytetradecanoyl)-N-acetylglucosamine (R04567, EC 2.3.1.129). Catalysed by UDP-N-acetylglucosamine acyltransferase: PSE_3400.
(2) UDP-3-O-(3-hydroxytetradecanoyl)-N-acetylglucosamine <=> UDP-3-O-(3-hydroxytetradecanoyl)-D-glucosamine. UDP-3-O-(3-hydroxytetradecanoyl)-N-acetylglucosamine + H2O <=> UDP-3-O-(3-hydroxytetradecanoyl)-D-glucosamine + Acetate (R04587, EC 3.5.1.108). Catalysed by UDP-3-O-[3-hydroxymyristoyl] N-acetylglucosamine deacetylase: PSE_4265.
(3) UDP-3-O-(3-hydroxytetradecanoyl)-D-glucosamine <=> UDP-2,3-bis(3-hydroxytetradecanoyl)glucosamine. UDP-3-O-(3-hydroxytetradecanoyl)-D-glucosamine + (3R)-3-Hydroxytetradecanoyl-[acyl-carrier protein] <=> UDP-2,3-bis(3-hydroxytetradecanoyl)glucosamine + Acyl-carrier protein (R04550, EC 2.3.1.191). Catalysed by UDP-3-O-[3-hydroxymyristoyl] glucosamine N-acyltransferase: PSE_3402.
(4) UDP-2,3-bis(3-hydroxytetradecanoyl)glucosamine <=> Lipid X. UDP-2,3-bis(3-hydroxytetradecanoyl)glucosamine + H2O <=> UMP + Lipid X (R04549, EC 3.6.1.54). Catalysed by UDP-2,3-diacylglucosamine hydrolase: PSE_3399.
(5) UDP-2,3-bis(3-hydroxytetradecanoyl)glucosamine + Lipid X <=> Lipid A disaccharide. UDP-2,3-bis(3-hydroxytetradecanoyl)glucosamine + Lipid X <=> UDP + Lipid A disaccharide (R04606, EC 2.4.1.182). Catalysed by lipid-A-disaccharide synthase: lpxB (PSE_3398).
(6) Lipid A disaccharide <=> 2,3,2'3'-Tetrakis(3-hydroxytetradecanoyl)-D-glucosaminyl-1,6-beta-D-glucosamine 1,4'-bisphosphate. ATP + Lipid A disaccharide <=> ADP + 2,3,2'3'-Tetrakis(3-hydroxytetradecanoyl)-D-glucosaminyl-1,6-beta-D-glucosamine 1,4'-bisphosphate (R04657, EC 2.7.1.130). Catalysed by tetraacyldisaccharide 4'-kinase: lpxK (PSE_1538).
(7) 2,3,2'3'-Tetrakis(3-hydroxytetradecanoyl)-D-glucosaminyl-1,6-beta-D-glucosamine 1,4'-bisphosphate <=> 3-Deoxy-D-manno-octulosonyl-lipid IV(A). 2,3,2'3'-Tetrakis(3-hydroxytetradecanoyl)-D-glucosaminyl-1,6-beta-D-glucosamine 1,4'-bisphosphate + CMP-3-deoxy-D-manno-octulosonate <=> 3-Deoxy-D-manno-octulosonyl-lipid IV(A) + CMP (R04658, EC 2.4.99.12). Catalysed by 3-deoxy-D-manno-octulosonic-acid transferase: waaA (PSE_1537).
(8) 3-Deoxy-D-manno-octulosonyl-lipid IV(A) <=> KDO2-lipid IVA. 3-Deoxy-D-manno-octulosonyl-lipid IV(A) + CMP-3-deoxy-D-manno-octulosonate <=> KDO2-lipid IVA + CMP (R05074, EC 2.4.99.13). Catalysed by 3-deoxy-D-manno-octulosonic-acid transferase: waaA.
(9) KDO2-lipid IVA <=> Lauroyl-KDO2-lipid IV(A). Dodecanoyl-[acyl-carrier protein] + KDO2-lipid IVA <=> Lauroyl-KDO2-lipid IV(A) + Acyl-carrier protein (R05146, EC 2.3.1.241). Catalysed by Kdo2-lipid IVA lauroyltransferase/acyltransferase: PSE_3191.
(10) Lauroyl-KDO2-lipid IV(A) <=> KDO2-lipid A. Reaction R05075. No gene is listed for this step.

[Cobalamin biosynthesis, cobyrinate a,c-diamide => cobalamin (module M00122, partly present)]
(1) Cob(II)yrinate a,c diamide <=> Adenosyl cobyrinate a,c diamide. 2 ATP + 2 Cob(II)yrinate a,c diamide + [Reduced NADPH---hemoprotein reductase] <=> 2 Triphosphate + 2 Adenosyl cobyrinate a,c diamide + [Oxidized NADPH---hemoprotein reductase] (R12184, EC 2.5.1.17). Catalysed by cob(I)alamin adenosyltransferase: PSE_0268; cob(I)alamin adenosyltransferase: PSE_3494.
(2) Adenosyl cobyrinate a,c diamide <=> Adenosyl cobyrinate hexaamide. Adenosyl cobyrinate a,c diamide + 4 L-Glutamine + 4 ATP + 4 H2O <=> Adenosyl cobyrinate hexaamide + 4 L-Glutamate + 4 Orthophosphate + 4 ADP (R05225, EC 6.3.5.10). Catalysed by adenosylcobyric acid synthase: PSE_3493.
(3) Adenosyl cobyrinate hexaamide <=> Adenosyl cobinamide. ATP + Adenosyl cobyrinate hexaamide + (R)-1-Aminopropan-2-ol <=> ADP + Orthophosphate + Adenosyl cobinamide (R07302, EC 6.3.1.10). Catalysed by cobalamin biosynthesis protein CobC: PSE_3491; adenosylcobinamide-phosphate synthase: PSE_3492.
(4) Adenosyl cobinamide <=> Adenosyl cobinamide phosphate. Adenosyl cobinamide + ATP <=> Adenosyl cobinamide phosphate + ADP (R05221, EC 2.7.1.156). Catalysed by adenosylcobinamide kinase / adenosylcobinamide-phosphate guanylyltransferase: PSE_3497. Alternatively: Adenosyl cobinamide + GTP <=> Adenosyl cobinamide phosphate + GDP (R06558, EC 2.7.1.156). Catalysed by adenosylcobinamide kinase / adenosylcobinamide-phosphate guanylyltransferase: PSE_3497.
* Alternative to steps 3-4: Adenosyl cobyrinate hexaamide <=> Adenosyl cobinamide phosphate. Adenosyl cobyrinate hexaamide + D-1-Aminopropan-2-ol O-phosphate + ATP <=> Adenosyl cobinamide phosphate + ADP + Orthophosphate (R06529, EC 6.3.1.10). Catalysed by cobalamin biosynthesis protein CobC: PSE_3491; adenosylcobinamide-phosphate synthase: PSE_3492.
(5) Adenosyl cobinamide phosphate <=> Adenosine-GDP-cobinamide. Adenosyl cobinamide phosphate + GTP <=> Adenosine-GDP-cobinamide + Diphosphate (R05222, EC 2.7.7.62). Catalysed by adenosylcobinamide kinase / adenosylcobinamide-phosphate guanylyltransferase: PSE_3497.
(6) New starting compound: Dimethylbenzimidazole <=> N1-(5-Phospho-alpha-D-ribosyl)-5,6-dimethylbenzimidazole. Nicotinate D-ribonucleotide + Dimethylbenzimidazole <=> Nicotinate + N1-(5-Phospho-alpha-D-ribosyl)-5,6-dimethylbenzimidazole + H+ (R04148, EC 2.4.2.21). Catalysed by nicotinate-nucleotide--dimethylbenzimidazole phosphoribosyltransferase: PSE_2556.
(7) N1-(5-Phospho-alpha-D-ribosyl)-5,6-dimethylbenzimidazole <=> alpha-Ribazole. Reaction R04594. No gene is listed for this step.
(8) Adenosine-GDP-cobinamide + alpha-Ribazole <=> Cobamide coenzyme. Cobamide coenzyme + GMP <=> Adenosine-GDP-cobinamide + alpha-Ribazole (R05223, EC 2.7.8.26). Catalysed by adenosylcobinamide-GDP ribazoletransferase: PSE_2555.

[Cobalamin biosynthesis, aerobic, uroporphyrinogen III => precorrin 2 => cobyrinate a,c-diamide (module M00925, partly present)]
(1) Uroporphyrinogen III <=> Precorrin 2. Reaction R03194 (cysG, cobA, PSE_2201), as in step 1 of module M00924.
(2) Precorrin 2 <=> Precorrin 3A. S-Adenosyl-L-methionine + Precorrin 2 <=> S-Adenosyl-L-homocysteine + Precorrin 3A + H+ (R03948, EC 2.1.1.130). Catalysed by precorrin-2/cobalt-factor-2 C20-methyltransferase: PSE_0826.
(3) Precorrin 3A <=> Precorrin 3B. Reaction R05217. No gene is listed for this step.
(4) Precorrin 3B <=> Precorrin 4. S-Adenosyl-L-methionine + Precorrin 3B <=> S-Adenosyl-L-homocysteine + Precorrin 4 (R05180, EC 2.1.1.131). Catalysed by cobalt-precorrin 5A hydrolase / cobalt-factor III methyltransferase / precorrin-3B C17-methyltransferase: PSE_0827.
(5) Precorrin 4 <=> Precorrin 5. S-Adenosyl-L-methionine + Precorrin 4 <=> S-Adenosyl-L-homocysteine + Precorrin 5 (R05181, EC 2.1.1.133). Catalysed by precorrin-4/cobalt-precorrin-4 C11-methyltransferase: PSE_0828.
(6) Precorrin 5 <=> Precorrin 6X. Reaction R05219. No gene is listed for this step.
(7) Precorrin 6X <=> Precorrin 6Y. Precorrin 6Y + NADP+ <=> Precorrin 6X + NADPH + H+ (R05150, EC 1.3.1.54). Catalysed by precorrin-6A/cobalt-precorrin-6A reductase: PSE_0833.
(8) Precorrin 6Y <=> Precorrin 8X. 2 S-Adenosyl-L-methionine + Precorrin 6Y <=> 2 S-Adenosyl-L-homocysteine + Precorrin 8X + CO2 (R05149, EC 2.1.1.132). Catalysed by precorrin-6B C5,15-methyltransferase / cobalt-precorrin-6B C5,C15-methyltransferase: PSE_0825.
(9) Precorrin 8X <=> Hydrogenobyrinate (R05177, EC 5.4.99.61). Catalysed by precorrin-8X/cobalt-precorrin-8 methylmutase: PSE_0824.
(10) Hydrogenobyrinate <=> Hydrogenobyrinate a,c diamide. Hydrogenobyrinate + 2 L-Glutamine + 2 ATP + 2 H2O <=> Hydrogenobyrinate a,c diamide + 2 Orthophosphate + 2 L-Glutamate + 2 ADP (R05224, EC 6.3.5.9). Catalysed by cobyrinic acid a,c-diamide synthase: PSE_0829.
(11) Hydrogenobyrinate a,c diamide <=> Cob(II)yrinate a,c diamide. Hydrogenobyrinate a,c diamide + Cobalt ion + ATP + H2O <=> Cob(II)yrinate a,c diamide + Orthophosphate + ADP + H+ (R05227, EC 6.6.1.2). Catalysed by cobaltochelatase CobN: cobN (PSE_3495); cobaltochelatase CobS: cobS (PSE_0073); cobaltochelatase CobT: cobT (PSE_0074).

[Methionine biosynthesis, aspartate => homoserine => methionine (module M00017, partly present)]
(1) L-Aspartate <=> 4-Phospho-L-aspartate. Reaction R00480 (PSE_0010), as in step 1 of module M00016.
(2) 4-Phospho-L-aspartate <=> L-Aspartate 4-semialdehyde. Reaction R02291 (asd), as in step 2 of module M00016.
(3) L-Aspartate 4-semialdehyde <=> L-Homoserine. Reaction R01773 (hom), as in step 3 of module M00018. Alternatively: Reaction R01775 (hom), as in step 3 of module M00018.
(4) L-Homoserine <=> O-Succinyl-L-homoserine. Succinyl-CoA + L-Homoserine <=> CoA + O-Succinyl-L-homoserine (R01777, EC 2.3.1.46). Catalysed by homoserine O-acetyltransferase/O-succinyltransferase: metX (PSE_0148).
(5) O-Succinyl-L-homoserine <=> L-Cystathionine. Reaction R03260. No gene is listed for this step.
(6) From the product of step 3: L-Homoserine <=> O-Phospho-L-homoserine. Reaction R01771 (thrB), as in step 4 of module M00018.
(7) O-Phospho-L-homoserine <=> L-Cystathionine. Reaction R13363. No gene is listed for this step.
(8) L-Cystathionine <=> L-Homocysteine. L-Cystathionine + H2O <=> L-Homocysteine + Ammonia + Pyruvate (R01286, EC 4.4.1.13). Catalysed by cysteine-S-conjugate beta-lyase: PSE_1673.
(9) L-Homocysteine <=> L-Methionine. 5-Methyltetrahydrofolate + L-Homocysteine <=> Tetrahydrofolate + L-Methionine (R00946, EC 2.1.1.13). Catalysed by 5-methyltetrahydrofolate--homocysteine methyltransferase: PSE_4314.

[C5 isoprenoid biosynthesis, non-mevalonate pathway (module M00096, partly present)]
(1) D-Glyceraldehyde 3-phosphate + Pyruvate <=> 1-Deoxy-D-xylulose 5-phosphate. Pyruvate + D-Glyceraldehyde 3-phosphate <=> 1-Deoxy-D-xylulose 5-phosphate + CO2 (R05636, EC 2.2.1.7). Catalysed by 1-deoxy-D-xylulose-5-phosphate synthase: dxs (PSE_1658).
(2) 1-Deoxy-D-xylulose 5-phosphate <=> 2-C-Methyl-D-erythritol 4-phosphate. 2-C-Methyl-D-erythritol 4-phosphate + NADP+ <=> 1-Deoxy-D-xylulose 5-phosphate + NADPH + H+ (R05688, EC 1.1.1.267). Catalysed by 1-deoxy-D-xylulose-5-phosphate reductoisomerase: dxr (PSE_3405).
(3) 2-C-Methyl-D-erythritol 4-phosphate <=> 4-(Cytidine 5'-diphospho)-2-C-methyl-D-erythritol. 2-C-Methyl-D-erythritol 4-phosphate + CTP <=> 4-(Cytidine 5'-diphospho)-2-C-methyl-D-erythritol + Diphosphate (R05633, EC 2.7.7.60). Catalysed by 2-C-methyl-D-erythritol 4-phosphate cytidylyltransferase / 2-C-methyl-D-erythritol 2,4-cyclodiphosphate synthase: ispDF (PSE_3279).
(4) 4-(Cytidine 5'-diphospho)-2-C-methyl-D-erythritol <=> 2-Phospho-4-(cytidine 5'-diphospho)-2-C-methyl-D-erythritol. 4-(Cytidine 5'-diphospho)-2-C-methyl-D-erythritol + ATP <=> 2-Phospho-4-(cytidine 5'-diphospho)-2-C-methyl-D-erythritol + ADP (R05634, EC 2.7.1.148). Catalysed by 4-diphosphocytidyl-2-C-methyl-D-erythritol kinase: ispE (PSE_4004).
(5) 2-Phospho-4-(cytidine 5'-diphospho)-2-C-methyl-D-erythritol <=> 2-C-Methyl-D-erythritol 2,4-cyclodiphosphate. 2-Phospho-4-(cytidine 5'-diphospho)-2-C-methyl-D-erythritol <=> 2-C-Methyl-D-erythritol 2,4-cyclodiphosphate + CMP (R05637, EC 4.6.1.12). Catalysed by 2-C-methyl-D-erythritol 4-phosphate cytidylyltransferase / 2-C-methyl-D-erythritol 2,4-cyclodiphosphate synthase: ispDF.
(6) 2-C-Methyl-D-erythritol 2,4-cyclodiphosphate <=> 1-Hydroxy-2-methyl-2-butenyl 4-diphosphate. 2-C-Methyl-D-erythritol 2,4-cyclodiphosphate + 2 Reduced ferredoxin <=> 1-Hydroxy-2-methyl-2-butenyl 4-diphosphate + H2O + 2 Oxidized ferredoxin (R08689, EC 1.17.7.1). Catalysed by (E)-4-hydroxy-3-methylbut-2-enyl-diphosphate synthase: ispG (PSE_0085). Alternatively: 1-Hydroxy-2-methyl-2-butenyl 4-diphosphate + H2O + Oxidized flavodoxin <=> 2-C-Methyl-D-erythritol 2,4-cyclodiphosphate + Reduced flavodoxin (R10859, EC 1.17.7.3). Catalysed by (E)-4-hydroxy-3-methylbut-2-enyl-diphosphate synthase: ispG.
(7) 1-Hydroxy-2-methyl-2-butenyl 4-diphosphate <=> Isopentenyl diphosphate. 1-Hydroxy-2-methyl-2-butenyl 4-diphosphate + 2 Reduced ferredoxin + 2 H+ <=> Isopentenyl diphosphate + 2 Oxidized ferredoxin + H2O (R05884, EC 1.17.7.4). Catalysed by 4-hydroxy-3-methylbut-2-en-1-yl diphosphate reductase: PSE_1573.
(8) Isopentenyl diphosphate <=> Dimethylallyl diphosphate. Reaction R01123. No gene is listed for this step.

[Pimeloyl-ACP biosynthesis, BioC-BioH pathway, malonyl-ACP => pimeloyl-ACP (module M00572, partly present)]
(1) Malonyl-[acyl-carrier protein] <=> Malonyl-[acp] methyl ester. Reaction R09543. No gene is listed for this step.
(2) Malonyl-[acp] methyl ester <=> 3-Ketoglutaryl-[acp] methyl ester. Malonyl-[acp] methyl ester + Malonyl-[acyl-carrier protein] <=> 3-Ketoglutaryl-[acp] methyl ester + CO2 + Acyl-carrier protein (R10115, EC 2.3.1.179, 2.3.1.41). Catalysed by 3-oxoacyl-[acyl-carrier-protein] synthase I: PSE_0321; 3-oxoacyl-[acyl-carrier-protein] synthase II: PSE_2721, PSE_4064.
(3) 3-Ketoglutaryl-[acp] methyl ester <=> 3-Hydroxyglutaryl-[acp] methyl ester. 3-Ketoglutaryl-[acp] methyl ester + NADPH + H+ <=> 3-Hydroxyglutaryl-[acp] methyl ester + NADP+ (R10116, EC 1.1.1.100). Catalysed by 3-oxoacyl-[acyl-carrier protein] reductase: PSE_1240, PSE_1641, PSE_2719, PSE_4134.
(4) 3-Hydroxyglutaryl-[acp] methyl ester <=> Enoylglutaryl-[acp] methyl ester. 3-Hydroxyglutaryl-[acp] methyl ester <=> Enoylglutaryl-[acp] methyl ester + H2O (R10117, EC 4.2.1.59). Catalysed by 3-hydroxyacyl-[acyl-carrier-protein] dehydratase: PSE_3401.
(5) Enoylglutaryl-[acp] methyl ester <=> Glutaryl-[acp] methyl ester. Enoylglutaryl-[acp] methyl ester + NADPH + H+ <=> Glutaryl-[acp] methyl ester + NADP+ (R10118, EC 1.3.1.10). Catalysed by enoyl-[acyl-carrier protein] reductase I: PSE_0320, PSE_1643, PSE_p0034.
(6) Glutaryl-[acp] methyl ester <=> 3-Ketopimeloyl-[acp] methyl ester. Glutaryl-[acp] methyl ester + Malonyl-[acyl-carrier protein] <=> 3-Ketopimeloyl-[acp] methyl ester + CO2 + Acyl-carrier protein (R10119, EC 2.3.1.179, 2.3.1.41). Catalysed by 3-oxoacyl-[acyl-carrier-protein] synthase I: PSE_0321; 3-oxoacyl-[acyl-carrier-protein] synthase II: PSE_2721, PSE_4064.
(7) 3-Ketopimeloyl-[acp] methyl ester <=> 3-Hydroxypimeloyl-[acp] methyl ester. 3-Ketopimeloyl-[acp] methyl ester + NADPH + H+ <=> 3-Hydroxypimeloyl-[acp] methyl ester + NADP+ (R10120, EC 1.1.1.100). Catalysed by 3-oxoacyl-[acyl-carrier protein] reductase: PSE_1240, PSE_1641, PSE_2719, PSE_4134.
(8) 3-Hydroxypimeloyl-[acp] methyl ester <=> Enoylpimeloyl-[acp] methyl ester. 3-Hydroxypimeloyl-[acp] methyl ester <=> Enoylpimeloyl-[acp] methyl ester + H2O (R10121, EC 4.2.1.59). Catalysed by 3-hydroxyacyl-[acyl-carrier-protein] dehydratase: PSE_3401.
(9) Enoylpimeloyl-[acp] methyl ester <=> Pimeloyl-[acyl-carrier protein] methyl ester. Enoylpimeloyl-[acp] methyl ester + NADPH + H+ <=> Pimeloyl-[acyl-carrier protein] methyl ester + NADP+ (R10122, EC 1.3.1.10). Catalysed by enoyl-[acyl-carrier protein] reductase I: PSE_0320, PSE_1643, PSE_p0034.
(10) Pimeloyl-[acyl-carrier protein] methyl ester <=> Pimeloyl-[acyl-carrier protein]. Reaction R09725. No gene is listed for this step.

[Ubiquinone biosynthesis, O2-independent, prokaryotes, chorismate (+ polyprenyl-PP) => ubiquinol (module M00989, partly present)]
(1) Chorismate <=> 4-Hydroxybenzoate. Reaction R01302. No gene is listed for this step.
(2) 4-Hydroxybenzoate + all-trans-Polyprenyl diphosphate <=> 4-Hydroxy-3-polyprenylbenzoate. all-trans-Polyprenyl diphosphate + 4-Hydroxybenzoate <=> 4-Hydroxy-3-polyprenylbenzoate + Diphosphate (R05000, EC 2.5.1.39). Catalysed by 4-hydroxybenzoate polyprenyltransferase: ubiA (PSE_1531).
(3) 4-Hydroxy-3-polyprenylbenzoate <=> 2-Polyprenylphenol. 2-Polyprenylphenol + CO2 <=> 4-Hydroxy-3-polyprenylbenzoate (R04985, EC 4.1.1.98). Catalysed by 4-hydroxy-3-polyprenylbenzoate decarboxylase: PSE_0814; flavin prenyltransferase: PSE_0815.
(4) 2-Polyprenylphenol <=> 2-Polyprenyl-6-hydroxyphenol. 2-Polyprenylphenol + Prephenate + Acceptor <=> 2-Polyprenyl-6-hydroxyphenol + Phenylpyruvate + CO2 + Reduced acceptor (R13439, EC 1.97.1.15). Catalysed by 2-(all-trans-polyprenyl)phenol 6-hydroxylase (prephenate) UbiU: PSE_0812; 2-(all-trans-polyprenyl)phenol 6-hydroxylase (prephenate) UbiV: PSE_0811.
(5) 2-Polyprenyl-6-hydroxyphenol <=> 2-Polyprenyl-6-methoxyphenol. 2-Polyprenyl-6-hydroxyphenol + S-Adenosyl-L-methionine <=> 2-Polyprenyl-6-methoxyphenol + S-Adenosyl-L-homocysteine (R08769, EC 2.1.1.222). Catalysed by 2-polyprenyl-6-hydroxyphenyl methylase / 3-demethylubiquinone-9 3-methyltransferase: ubiG (PSE_0011).
(6) 2-Polyprenyl-6-methoxyphenol <=> 2-Methoxy-6-all-trans-polyprenyl-1,4-benzoquinol. 2-Polyprenyl-6-methoxyphenol + Prephenate + Acceptor <=> 2-Methoxy-6-all-trans-polyprenyl-1,4-benzoquinol + Phenylpyruvate + CO2 + Reduced acceptor (R13440, EC 1.97.1.15). Catalysed by 2-(all-trans-polyprenyl)phenol 6-hydroxylase (prephenate) UbiU: PSE_0812; 2-(all-trans-polyprenyl)phenol 6-hydroxylase (prephenate) UbiV: PSE_0811.
(7) 2-Methoxy-6-all-trans-polyprenyl-1,4-benzoquinol <=> 5-Methoxy-2-methyl-3-(all-trans-polyprenyl)benzene-1,4-diol. S-Adenosyl-L-methionine + 2-Methoxy-6-all-trans-polyprenyl-1,4-benzoquinol <=> S-Adenosyl-L-homocysteine + 5-Methoxy-2-methyl-3-(all-trans-polyprenyl)benzene-1,4-diol (R09737, EC 2.1.1.201). Catalysed by demethylmenaquinone methyltransferase / 2-methoxy-6-polyprenyl-1,4-benzoquinol methylase: ubiE (PSE_0479).
